Organism: Mus musculus
Category: Metabolite Pathway / Metabolic

Description:
A triglyceride (TG, triacylglycerol, TAG, or triacylglyceride) is an ester derived from glycerol and three fatty acids. Triglycerides are the main constituents of body fat in humans and other animals, as well as vegetable fat. They are also present in the blood to enable the bidirectional transference of adipose fat and blood glucose from the liver, and are a major component of human skin oils. (Wikipedia) De novo biosynthesis of triglycerides is also known as the phosphatidic acid pathway, and it is mainly associated with the liver and adipose tissue. All membrane-localized enzymes are coloured dark green in the image. First, dihydroxyacetone phosphate (or glycerone phosphate) from glycolysis is used by the cytosolic enzyme glycerol-3-phosphate dehydrogenase [NAD(+)] to synthesize sn-glycerol 3-phosphate. Second, the mitochondrial outer membrane enzyme glycerol-3-phosphate acyltransferase esterifies an acyl-group to the sn-1 position of sn-glycerol 3-phosphate to form 1-acyl-sn-glycerol 3-phosphate (lysophosphatidic acid or LPA). The next three steps are localized to the endoplasmic reticulum membrane. The enzyme 1-acyl-sn-glycerol-3-phosphate acyltransferase converts LPA into phosphatidic acid (1,2-diacyl-sn-glycerol 3-phosphate) by esterifying an acyl-group to the sn-2 position of the glycerol backbone. Next, magnesium-dependent phosphatidate phosphatase catalyzes the conversion of phosphatidic acid into diacylglycerol. Last, the enzyme diacylglycerol O-acyltransferase synthesizes triacylglycerol from diacylglycerol and a fatty acyl-CoA.

Reactions among these elements:
1. PA(18:1(9Z)/16:0) + Water => DG(18:1(9Z)/16:0/0:0) + Phosphate; catalyst: Phosphatidate phosphatase
2. DG(18:1(9Z)/16:0/0:0) + γ-Linolenoyl-CoA => TG(18:1(9Z)/16:0/18:3(6Z,9Z,12Z)) + Coenzyme A; catalyst: Diacylglycerol O-acyltransferase
3. Dihydroxyacetone phosphate + NADH => Glycerol 3-phosphate + NAD; catalyst: Glycerol-3-phosphate dehydrogenase [NAD(+)], cytoplasmic (Gpd1)
4. Oleoyl-CoA + Glycerol 3-phosphate => Coenzyme A + LysoPA(18:1(9Z)/0:0); catalyst: Glycerol-3-phosphate acyltransferase (Gpam), glycerol-3-phosphate acyltransferase

Proteins:
Glycerol-3-phosphate dehydrogenase [NAD(+)], cytoplasmic (Gpd1, P13707); Glycerol-3-phosphate dehydrogenase [NAD(+)], cytoplasmic (Gpd1, Q5DTS5); Glycerol-3-phosphate acyltransferase; 1-acyl-sn-glycerol-3-phosphate acyltransferase

Genes in the diagram:
Gpam, Agpat1, Lpin1, Dgat1

Metabolites:
Coenzyme A; DG(18:1(9Z)/16:0/0:0); Dihydroxyacetone phosphate; Glycerol 3-phosphate; Hydrogen Ion; LysoPA(18:1(9Z)/0:0); NAD; NADH; Oleoyl-CoA; PA(18:1(9Z)/16:0); Phosphate; TG(18:1(9Z)/16:0/18:3(6Z,9Z,12Z)); Water; γ-Linolenoyl-CoA

References:
PMID 3027100, PMID 3755721, PMID 3015943, PMID 1721057, PMID 16682971, PMID 16141072, PMID 9299423, PMID 14656967, PMID 15367102, PMID 11792863, PMID 11138012, PMID 9789033

Pathway: De Novo Triacylglycerol Biosynthesis TG(18:1(9Z)/16:0/18:3(6Z,9Z,12Z)) (SMP0135846)